Glyoxylate Metabolism in Escherichia coli (genome 562.30373)
Subsystem of BiGGr 562_30373, a genome-scale metabolic model of Escherichia coli (genome 562.30373). It holds 5 reactions and 4 genes.
The model file names no subsystems; reactions are grouped by the subsystem or pathway that their identifiers have in BiGG, VMH, KEGG or MetaCyc, so a group may be only a fragment of its pathway.

reaction | equation | compartment | EC | gene rule | PMID
glycerate kinase | ATP(4-) + D-glycerate => 3-phosphonato-D-glycerate(3-) + ADP(3-) + hydron | cytosol | 2.7.1.31 | APNONMDG_03096 | -
glyoxalate carboligase | 2 glyoxylate + hydron => 2-hydroxy-3-oxopropanoate + CO2 | cytosol | 4.1.1.47 | APNONMDG_03107 | -
Glycolate dehydrogenase (NAD) | glyoxylate + hydron + NADH(2-) => glycolate + NAD(1-) | cytosol | 1.1.1.26, 1.1.1.29, 1.1.1.79 | APNONMDG_00148 or APNONMDG_02547 | -
Glycolate dehydrogenase (NADP) | glyoxylate + hydron + NADPH(4-) => glycolate + NADP(3-) | cytosol | 1.1.1.79 | APNONMDG_02547 or APNONMDG_00148 | -
Dehydroglycine Hydratase | dehydroglycinate + H2O + hydron => glyoxylate + ammonium | cytosol | - | none (spontaneous) | -